De Novo Triacylglycerol Biosynthesis TG(18:2(9Z,12Z)/20:4(8Z,11Z,14Z,17Z)/22:6(4Z,7Z,10Z,13Z,16Z,19Z)) (SMP0066799, PW067809)

Organism: Mus musculus
Category: Metabolic

Summary
A triglyceride (TG, triacylglycerol, TAG, or triacylglyceride) is an ester derived from glycerol and three fatty acids. Triglycerides are the main constituents of body fat in humans and other animals, as well as vegetable fat. They are also present in the blood to enable the bidirectional transference of adipose fat and blood glucose from the liver, and are a major component of human skin oils (Wikipedia). De novo biosynthesis of triglycerides is also known as the phosphatidic acid pathway, and it is mainly associated with the liver and adipose tissue. All membrane-localized enzymes are coloured dark green in the image. First, dihydroxyacetone phosphate (or glycerone phosphate) from glycolysis is used by the cytosolic enzyme glycerol-3-phosphate dehydrogenase [NAD(+)] to synthesize sn-glycerol 3-phosphate. Second, the mitochondrial outer membrane enzyme glycerol-3-phosphate acyltransferase esterifies an acyl-group to the sn-1 position of sn-glycerol 3-phosphate to form 1-acyl-sn-glycerol 3-phosphate (lysophosphatidic acid or LPA). The next three steps are localized to the endoplasmic reticulum membrane. The enzyme 1-acyl-sn-glycerol-3-phosphate acyltransferase converts LPA into phosphatidic acid (1,2-diacyl-sn-glycerol 3-phosphate) by esterifying an acyl-group to the sn-2 position of the glycerol backbone. Next, magnesium-dependent phosphatidate phosphatase catalyzes the conversion of phosphatidic acid into diacylglycerol. Last, the enzyme diacylglycerol O-acyltransferase synthesizes triacylglycerol from diacylglycerol and a fatty acyl-CoA.

Proteins
Diacylglycerol O-acyltransferase 1 (Dgat1, Q9Z2A7); Glycerol-3-phosphate acyltransferase 1, mitochondrial (Gpam, Q61586); Phosphatidate phosphatase LPIN1 (Lpin1, Q91ZP3); 1-acyl-sn-glycerol-3-phosphate acyltransferase beta (Agpat2, Q8K3K7); Glycerol-3-phosphate dehydrogenase [NAD(+)], cytoplasmic (Gpd1, P13707)

Metabolites
Coenzyme A; DG(18:2(9Z,12Z)/20:4(8Z,11Z,14Z,17Z)/0:0); Dihydroxyacetone phosphate; Docosahexaenoyl-CoA; Eicosatetraenoyl-CoA; Glycerol 3-phosphate; Hydrogen Ion; LPA(18:2(9Z,12Z)/0:0); Linoleoyl-CoA; NAD; NADH; PA(18:2(9Z,12Z)/20:4(8Z,11Z,14Z,17Z)); Phosphate; TG(18:2(9Z,12Z)/20:4(8Z,11Z,14Z,17Z)/22:6(4Z,7Z,10Z,13Z,16Z,19Z)); Water

Reactions and transport
1. NADH + Dihydroxyacetone phosphate + Hydrogen Ion => NAD + Glycerol 3-phosphate; catalysed by Glycerol-3-phosphate dehydrogenase [NAD(+)], cytoplasmic (Gpd1)
2. Linoleoyl-CoA + Glycerol 3-phosphate => Coenzyme A + LPA(18:2(9Z,12Z)/0:0); catalysed by Glycerol-3-phosphate acyltransferase 1, mitochondrial (Gpam)
3. Transport: LPA(18:2(9Z,12Z)/0:0) [Mitochondrial Outer Membrane] => LPA(18:2(9Z,12Z)/0:0) [Endoplasmic Reticulum Membrane]
4. LPA(18:2(9Z,12Z)/0:0) + Eicosatetraenoyl-CoA => Coenzyme A + PA(18:2(9Z,12Z)/20:4(8Z,11Z,14Z,17Z)); catalysed by 1-acyl-sn-glycerol-3-phosphate acyltransferase beta (Agpat2)
5. Water + PA(18:2(9Z,12Z)/20:4(8Z,11Z,14Z,17Z)) => DG(18:2(9Z,12Z)/20:4(8Z,11Z,14Z,17Z)/0:0) + Phosphate; catalysed by Phosphatidate phosphatase LPIN1 (Lpin1)
6. Docosahexaenoyl-CoA + DG(18:2(9Z,12Z)/20:4(8Z,11Z,14Z,17Z)/0:0) => Coenzyme A + TG(18:2(9Z,12Z)/20:4(8Z,11Z,14Z,17Z)/22:6(4Z,7Z,10Z,13Z,16Z,19Z)); catalysed by Diacylglycerol O-acyltransferase 1 (Dgat1)

Linked pathways
Glycolysis via Dihydroxyacetone phosphate